AGORA2 Campylobacter jejuni subsp jejuni 86605: Inositol phosphate metabolism
Organism: Campylobacter jejuni subsp jejuni 86605
5 reactions and 6 genes.

1. 1-Phosphatidyl-1D-Myo-Inositol-3, 4-Bisphosphate 4-Phosphohydrolase, EC 3.1.3.66
   H2O + 1-phosphatidyl-1D-myo-inositol 3,4-bisphosphate(5-) -> 1-phosphatidyl-1D-myo-inositol 3-phosphate(3-) + phosphate  (cytosol)
   Genes: CJE13_RS07420

2. Inositol-1, 4, 5-Trisphosphate 3-Kinase
   ATP + 1D-myo-inositol 1,4,5-trisphosphate(6-) -> ADP + H+ + 1D-myo-inositol 1,3,4,5-tetrakisphosphate(8-)  (cytosol)
   Genes: WP_002852582.1 or CJE13_RS05510

3. Inositol-3, 4-Bisphosphate 4-Phosphatase, EC 3.1.3.66
   H2O + 1D-myo-Inositol 3,4-bisphosphate -> 1D-myo-inositol 3-phosphate(2-) + phosphate  (cytosol)
   Genes: CJE13_RS07420

4. myo-Inositol-hexakisphosphate 6-phosphohydrolase
   H2O + myo-inositol hexakisphosphate(12-) <-> myo-inositol 1,3,4,5,6-pentakisphosphate(10-) + phosphate  (cytosol)
   Genes: CJE13_RS06210 or CJE13_RS05955

5. ATP:1-phosphatidyl-1D-myo-inositol-4-phosphate 5-phosphotransferase
   ATP + 1-phosphatidyl-1D-myo-inositol 4-phosphate(3-) <-> ADP + H+ + phosphatidylinositol 4,5-bisphosphate  (cytosol)
   Genes: WP_002858728.1

Genes: CJE13_RS07420, WP_002852582.1, CJE13_RS05510, CJE13_RS06210, CJE13_RS05955, WP_002858728.1